C_symbiosum (DriesClose/Validation-PaRMMoSaHN): NAD salvage pathway III (to nicotinamide riboside)
Organism: an organism or community that the file does not name
17 reactions and 4 genes.

reaction | equation | compartment | EC | gene rule | PMID
NAD+ phosphohydrolase | H2O + NAD -> 2 H+ + AMP + Nicotinamide ribonucleotide | cytosol | 3.6.1.23, 3.6.1.9, 3.6.1.19 | NOEMGP_05320 or NOEMGP_09805 | -
Nicotinamide ribonucleotide phosphohydrolase | H2O + Nicotinamide ribonucleotide -> Phosphate + N-Ribosylnicotinamide | cytosol | 3.1.3.5 | NOEMGP_10495 or NOEMGP_15690 | -
Adenosine 5'-monophosphate phosphohydrolase | H2O + AMP -> Phosphate + Adenosine | cytosol | 3.1.3.5 | NOEMGP_10495 or NOEMGP_15690 | -
Cytidine-5'-monophosphate phosphohydrolase | H2O + CMP -> Phosphate + Cytidine | cytosol | 3.1.3.5 | NOEMGP_10495 or NOEMGP_15690 | -
Uridine 5'-monophosphate phosphohydrolase | H2O + UMP -> Phosphate + Uridine | cytosol | 3.1.3.5 | NOEMGP_10495 or NOEMGP_15690 | -
Inosine 5'-monophosphate phosphohydrolase | H2O + IMP -> Phosphate + Inosine | cytosol | 3.1.3.5 | NOEMGP_10495 or NOEMGP_15690 | -
Guanosine 5'-monophosphate phosphohydrolase | H2O + GMP -> Phosphate + Guanosine | cytosol | 3.1.3.5 | NOEMGP_10495 or NOEMGP_15690 | -
Thymidylate 5'-phosphohydrolase | H2O + dTMP -> Phosphate + Thymidine | cytosol | 3.1.3.5 | NOEMGP_10495 or NOEMGP_15690 | -
2'-Deoxycytidine 5'-monophosphate phosphohydrolase | H2O + dCMP -> Phosphate + Deoxycytidine | cytosol | 3.1.3.5 | NOEMGP_10495 or NOEMGP_15690 | -
2'-Deoxyguanosine 5'-monophosphate phosphohydrolase | H2O + dGMP -> Phosphate + Deoxyguanosine | cytosol | 3.1.3.5 | NOEMGP_10495 or NOEMGP_15690 | -
2'-Deoxyadenosine 5'-monophosphate phosphohydrolase | H2O + dAMP -> Phosphate + Deoxyadenosine | cytosol | 3.1.3.5 | NOEMGP_10495 or NOEMGP_15690 | -
2'-Deoxyuridine 5'-monophosphate phosphohydrolase | H2O + dUMP -> Phosphate + Deoxyuridine | cytosol | 3.1.3.5 | NOEMGP_10495 or NOEMGP_15690 | -
Xanthosine 5'-phosphate phosphohydrolase | H2O + XMP -> Phosphate + Xanthosine | cytosol | 3.1.3.5 | NOEMGP_10495 or NOEMGP_15690 | -
Deamino-NAD+ nucleotidohydrolase | H2O + Deamido-NAD -> 2 H+ + AMP + Nicotinate ribonucleotide | cytosol | 3.6.1.23, 3.6.1.9, 3.6.1.19 | NOEMGP_05320 or NOEMGP_09805 | -
Nicotinate D-ribonucleotide phosphohydrolase | H2O + Nicotinate ribonucleotide -> Phosphate + Nicotinate D-ribonucleoside | cytosol | 3.1.3.5 | NOEMGP_10495 or NOEMGP_15690 | -
5'-ribonucleotide phosphohydrolase | H2O + 5'-Ribonucleotide -> Phosphate + H+ + Ribonucleoside | cytosol | 3.1.3.5 | NOEMGP_10495 or NOEMGP_15690 | -
5'-nucleotidase (dIMP) | H2O + dIMP -> Phosphate + Deoxyinosine | cytosol | 3.1.3.5 | NOEMGP_10495 or NOEMGP_15690 | -

Genes: NOEMGP_05320, NOEMGP_09805, NOEMGP_10495, NOEMGP_15690